Mismatch repair - Candidatus Liberibacter asiaticus gxpsy
KEGG pathway laa03430
Organism: Candidatus Liberibacter asiaticus gxpsy (Prokaryotes > Bacteria > Alphaproteobacteria > Liberibacter)
Genes are placed on KEGG's reference pathway by orthology. The organism may not use every step.
Class: Genetic Information Processing > Replication and repair

DNA mismatch repair (MMR) is a highly conserved biological pathway that plays a key role in maintaining genomic stability. MMR corrects DNA mismatches generated during DNA replication, thereby preventing mutations from becoming permanent in dividing cells. MMR also suppresses homologous recombination and was recently shown to play a role in DNA damage signaling. Defects in MMR are associated with genome-wide instability, predisposition to certain types of cancer including HNPCC, resistance to certain chemotherapeutic agents, and abnormalities in meiosis and sterility in mammalian systems. The Escherichia coli MMR pathway has been extensively studied and is well characterized. In E. coli, the mismatch-activated MutS-MutL-ATP complex licenses MutH to incise the nearest unmethylated GATC sequence. UvrD and an exonuclease generate a gap. This gap is filled by pol III and DNA ligase. The GATC sites are then methylated by Dam. Several human MMR proteins have been identified based on their homology to E. coli MMR proteins. These include human homologs of MutS and MutL. Although E. coli MutS and MutL proteins are homodimers, human MutS and MutL homologs are heterodimers. The role of hemimethylated dGATC sites as a signal for strand discrimination is not conserved from E. coli to human. Human MMR is presumed to be nick-directed in vivo, and is thought to discriminate daughter and template strands using a strand-specific nick.

Genes:
* WSI_02235: DNA mismatch repair protein [K03555]
* WSI_01330: DNA mismatch repair protein [K03572]
* WSI_04090: DNA helicase II [K03657; EC 5.6.2.4]
* WSI_02660: exonuclease I [K01141; EC 3.1.11.1]
* WSI_02005: exodeoxyribonuclease VII large subunit [K03601; EC 3.1.11.6]
* WSI_01670: exodeoxyribonuclease VII small subunit [K03602; EC 3.1.11.6]
* WSI_03835: single-stranded-DNA-specific exonuclease protein [K07462; EC 3.1.-.-]
* WSI_00240: single-strand binding protein (ssb) [K03111]
* dnaE (WSI_03515): DNA polymerase III subunit alpha [K02337; EC 2.7.7.7]
* WSI_01605: DNA polymerase III subunit beta [K02338; EC 2.7.7.7]
* WSI_02155: DNA polymerase III subunits gamma and tau [K02343; EC 2.7.7.7]
* WSI_01940: DNA polymerase III subunit delta [K02340; EC 2.7.7.7]
* WSI_00425: DNA polymerase III subunit delta' [K02341; EC 2.7.7.7]
* WSI_01870: DNA polymerase III subunit epsilon [K02342; EC 2.7.7.7]
* WSI_01290: DNA polymerase III subunit chi [K02339; EC 2.7.7.7]
* WSI_05240: NAD-dependent DNA ligase LigA [K01972; EC 6.5.1.2]
